# Biosynthesis of secondary metabolites - Actibacterium sp. EMB200-NS6 (part 1 of 2)
KEGG pathway con01110
Organism: Actibacterium sp. EMB200-NS6 (Prokaryotes > Bacteria > Alphaproteobacteria > Actibacterium)
Projected from a reference pathway through KEGG orthologs, so not all of it need apply to this organism.
Only part of this genome's gene assignments is listed here.
Class: Pathway map

## Valine/isoleucine biosynthesis, pyruvate => valine / 2-oxobutanoate => isoleucine (module M00019, complete in this genome)
1. Pyruvate <=> (S)-2-Acetolactate. (S)-2-Acetolactate + CO2 <=> 2 Pyruvate (R00226, EC 2.2.1.6). Catalysed by acetolactate synthase I/II/III large subunit: TQ29_10485; acetolactate synthase I/III small subunit: TQ29_10490.
2. (S)-2-Acetolactate <=> 3-Hydroxy-3-methyl-2-oxobutanoic acid (R05071, EC 1.1.1.86). Catalysed by ketol-acid reductoisomerase: TQ29_11815.
3. 3-Hydroxy-3-methyl-2-oxobutanoic acid <=> (R)-2,3-Dihydroxy-3-methylbutanoate. (R)-2,3-Dihydroxy-3-methylbutanoate + NADP+ <=> 3-Hydroxy-3-methyl-2-oxobutanoic acid + NADPH + H+ (R04440, EC 1.1.1.86). Catalysed by ketol-acid reductoisomerase: TQ29_11815.
- Alternative to steps 2-3: (S)-2-Acetolactate => (R)-2,3-Dihydroxy-3-methylbutanoate. (R)-2,3-Dihydroxy-3-methylbutanoate + NADP+ <=> (S)-2-Acetolactate + NADPH + H+ (R04439, EC 1.1.1.86). Catalysed by ketol-acid reductoisomerase: TQ29_11815.
4. (R)-2,3-Dihydroxy-3-methylbutanoate <=> 3-Methyl-2-oxobutanoic acid. (R)-2,3-Dihydroxy-3-methylbutanoate <=> 3-Methyl-2-oxobutanoic acid + H2O (R04441, EC 4.2.1.9). Catalysed by dihydroxy-acid dehydratase: TQ29_01425.
5. 3-Methyl-2-oxobutanoic acid <=> L-Valine. L-Valine + 2-Oxoglutarate <=> 3-Methyl-2-oxobutanoic acid + L-Glutamate (R01214, EC 2.6.1.42). Catalysed by branched-chain amino acid aminotransferase: TQ29_02575, TQ29_17330.
6. New starting compound: 2-Oxobutanoate <=> (S)-2-Aceto-2-hydroxybutanoate. Pyruvate + 2-Oxobutanoate <=> (S)-2-Aceto-2-hydroxybutanoate + CO2 (R08648, EC 2.2.1.6). Catalysed by acetolactate synthase I/II/III large subunit: TQ29_10485; acetolactate synthase I/III small subunit: TQ29_10490.
7. (S)-2-Aceto-2-hydroxybutanoate <=> (R)-3-Hydroxy-3-methyl-2-oxopentanoate (R05069, EC 1.1.1.86). Catalysed by ketol-acid reductoisomerase: TQ29_11815.
8. (R)-3-Hydroxy-3-methyl-2-oxopentanoate <=> (R)-2,3-Dihydroxy-3-methylpentanoate. (R)-2,3-Dihydroxy-3-methylpentanoate + NADP+ <=> (R)-3-Hydroxy-3-methyl-2-oxopentanoate + NADPH + H+ (R05068, EC 1.1.1.86). Catalysed by ketol-acid reductoisomerase: TQ29_11815.
9. (R)-2,3-Dihydroxy-3-methylpentanoate <=> (S)-3-Methyl-2-oxopentanoic acid. (R)-2,3-Dihydroxy-3-methylpentanoate <=> (S)-3-Methyl-2-oxopentanoic acid + H2O (R05070, EC 4.2.1.9). Catalysed by dihydroxy-acid dehydratase: TQ29_01425.
10. (S)-3-Methyl-2-oxopentanoic acid <=> L-Isoleucine. L-Isoleucine + 2-Oxoglutarate <=> (S)-3-Methyl-2-oxopentanoic acid + L-Glutamate (R02199, EC 2.6.1.42). Catalysed by branched-chain amino acid aminotransferase: TQ29_02575, TQ29_17330.

## Shikimate pathway, phosphoenolpyruvate + erythrose-4P => chorismate (module M00022, complete in this genome)
1. Phosphoenolpyruvate + D-Erythrose 4-phosphate <=> 2-Dehydro-3-deoxy-D-arabino-heptonate 7-phosphate. Phosphoenolpyruvate + D-Erythrose 4-phosphate + H2O <=> 2-Dehydro-3-deoxy-D-arabino-heptonate 7-phosphate + Orthophosphate (R01826, EC 2.5.1.54). Catalysed by 3-deoxy-7-phosphoheptulonate synthase: TQ29_08715.
2. 2-Dehydro-3-deoxy-D-arabino-heptonate 7-phosphate <=> 3-Dehydroquinate. 2-Dehydro-3-deoxy-D-arabino-heptonate 7-phosphate <=> 3-Dehydroquinate + Orthophosphate (R03083, EC 4.2.3.4). Catalysed by 3-dehydroquinate synthase: TQ29_08460.
3. 3-Dehydroquinate <=> 3-Dehydroshikimate. 3-Dehydroquinate <=> 3-Dehydroshikimate + H2O (R03084, EC 4.2.1.10). Catalysed by 3-dehydroquinate dehydratase II: TQ29_09295.
4. 3-Dehydroshikimate <=> Shikimate. Shikimate + NADP+ <=> 3-Dehydroshikimate + NADPH + H+ (R02413, EC 1.1.1.25). Catalysed by shikimate dehydrogenase: TQ29_00170.
5. Shikimate <=> Shikimate 3-phosphate. ATP + Shikimate <=> ADP + Shikimate 3-phosphate (R02412, EC 2.7.1.71). Catalysed by shikimate kinase: TQ29_08455.
6. Shikimate 3-phosphate <=> 5-O-(1-Carboxyvinyl)-3-phosphoshikimate. Phosphoenolpyruvate + Shikimate 3-phosphate <=> Orthophosphate + 5-O-(1-Carboxyvinyl)-3-phosphoshikimate (R03460, EC 2.5.1.19). Catalysed by 3-phosphoshikimate 1-carboxyvinyltransferase: TQ29_03740.
7. 5-O-(1-Carboxyvinyl)-3-phosphoshikimate <=> Chorismate. 5-O-(1-Carboxyvinyl)-3-phosphoshikimate <=> Chorismate + Orthophosphate (R01714, EC 4.2.3.5). Catalysed by chorismate synthase: TQ29_17270.

## Tryptophan biosynthesis, chorismate => tryptophan (module M00023, complete in this genome)
1. Chorismate <=> Anthranilate. Chorismate + Ammonia <=> Anthranilate + Pyruvate + H2O (R00985, EC 4.1.3.27). Catalysed by anthranilate synthase component I: TQ29_10565; anthranilate synthase component II: TQ29_10585. Alternatively: Chorismate + L-Glutamine <=> Anthranilate + Pyruvate + L-Glutamate (R00986, EC 4.1.3.27). Catalysed by anthranilate synthase component I: TQ29_10565; anthranilate synthase component II: TQ29_10585.
2. Anthranilate <=> N-(5-Phospho-D-ribosyl)anthranilate. N-(5-Phospho-D-ribosyl)anthranilate + Diphosphate <=> Anthranilate + 5-Phospho-alpha-D-ribose 1-diphosphate (R01073, EC 2.4.2.18). Catalysed by anthranilate phosphoribosyltransferase: TQ29_10590.
3. N-(5-Phospho-D-ribosyl)anthranilate <=> 1-(2-Carboxyphenylamino)-1-deoxy-D-ribulose 5-phosphate (R03509, EC 5.3.1.24). Catalysed by phosphoribosylanthranilate isomerase: TQ29_03770.
4. 1-(2-Carboxyphenylamino)-1-deoxy-D-ribulose 5-phosphate <=> Indoleglycerol phosphate. 1-(2-Carboxyphenylamino)-1-deoxy-D-ribulose 5-phosphate <=> Indoleglycerol phosphate + CO2 + H2O (R03508, EC 4.1.1.48). Catalysed by indole-3-glycerol phosphate synthase: TQ29_10605.
5. Indoleglycerol phosphate <=> L-Tryptophan. L-Serine + Indoleglycerol phosphate <=> L-Tryptophan + D-Glyceraldehyde 3-phosphate + H2O (R02722, EC 4.2.1.20). Catalysed by tryptophan synthase alpha chain: trpA (TQ29_14220); tryptophan synthase beta chain: TQ29_03780.

## Leucine biosynthesis, 2-oxoisovalerate => 2-oxoisocaproate (module M00432, complete in this genome)
1. 3-Methyl-2-oxobutanoic acid + Acetyl-CoA <=> alpha-Isopropylmalate. alpha-Isopropylmalate + CoA <=> Acetyl-CoA + 3-Methyl-2-oxobutanoic acid + H2O (R01213, EC 2.3.3.13). Catalysed by 2-isopropylmalate synthase: TQ29_07750, TQ29_10070.
2. alpha-Isopropylmalate <=> (2R,3S)-3-Isopropylmalate. alpha-Isopropylmalate <=> 2-Isopropylmaleate + H2O (R03968, EC 4.2.1.33). Catalysed by 3-isopropylmalate/(R)-2-methylmalate dehydratase large subunit: TQ29_01285; 3-isopropylmalate/(R)-2-methylmalate dehydratase small subunit: TQ29_01295. Then: (2R,3S)-3-Isopropylmalate <=> 2-Isopropylmaleate + H2O (R04001, EC 4.2.1.33). Catalysed by 3-isopropylmalate/(R)-2-methylmalate dehydratase large subunit: TQ29_01285; 3-isopropylmalate/(R)-2-methylmalate dehydratase small subunit: TQ29_01295.
3. (2R,3S)-3-Isopropylmalate => 4-Methyl-2-oxopentanoate. (2R,3S)-3-Isopropylmalate + NAD+ <=> (2S)-2-Isopropyl-3-oxosuccinate + NADH + H+ (R04426, EC 1.1.1.85). Catalysed by 3-isopropylmalate dehydrogenase: TQ29_01310. Then: 4-Methyl-2-oxopentanoate + CO2 <=> (2S)-2-Isopropyl-3-oxosuccinate (R01652). Non-enzymatic.

## dTDP-L-Rha biosynthesis, Glc-1P => dTDP-L-Rha (module M00793, complete in this genome)
1. D-Glucose 1-phosphate <=> dTDP-glucose. dTTP + D-Glucose 1-phosphate <=> Diphosphate + dTDP-glucose (R02328, EC 2.7.7.24). Catalysed by glucose-1-phosphate thymidylyltransferase: TQ29_17150.
2. dTDP-glucose <=> dTDP-4-oxo-6-deoxy-D-glucose. dTDP-glucose <=> dTDP-4-oxo-6-deoxy-D-glucose + H2O (R06513, EC 4.2.1.46). Catalysed by dTDP-glucose 4,6-dehydratase: TQ29_05025, TQ29_17140.
3. dTDP-4-oxo-6-deoxy-D-glucose <=> dTDP-4-dehydro-beta-L-rhamnose (R06514, EC 5.1.3.13). Catalysed by dTDP-4-dehydrorhamnose 3,5-epimerase: TQ29_17135.
4. dTDP-4-dehydro-beta-L-rhamnose <=> dTDP-L-rhamnose. dTDP-L-rhamnose + NADP+ <=> dTDP-4-dehydro-beta-L-rhamnose + NADPH + H+ (R02777, EC 1.1.1.133). Catalysed by dTDP-4-dehydrorhamnose reductase: TQ29_17145.

## Cysteine biosynthesis, serine => cysteine (module M00021, complete in this genome)
1. L-Serine <=> O-Acetyl-L-serine. L-Serine + Acetyl-CoA <=> O-Acetyl-L-serine + CoA (R00586, EC 2.3.1.30). Catalysed by serine O-acetyltransferase: TQ29_04870, TQ29_08195.
2. O-Acetyl-L-serine + Hydrogen sulfide <=> L-Cysteine. O-Acetyl-L-serine + Hydrogen sulfide <=> L-Cysteine + Acetate (R00897, EC 2.5.1.47). Catalysed by cysteine synthase: TQ29_12260.

## Photorespiration (module M00532, partly present)
1. D-Ribulose 1,5-bisphosphate <=> 2-Phosphoglycolate + 3-Phospho-D-glycerate. D-Ribulose 1,5-bisphosphate + Oxygen <=> 3-Phospho-D-glycerate + 2-Phosphoglycolate (R03140, EC 4.1.1.39). Catalysed by ribulose-bisphosphate carboxylase large chain: rbcL (TQ29_11275); ribulose-bisphosphate carboxylase small chain: TQ29_11280.
2. 2-Phosphoglycolate <=> Glycolate. 2-Phosphoglycolate + H2O <=> Glycolate + Orthophosphate (R01334, EC 3.1.3.18). Catalysed by phosphoglycolate phosphatase: TQ29_02100, TQ29_03290, TQ29_06285, TQ29_11305.
3. Glycolate + Oxygen <=> Glyoxylate + Hydrogen peroxide (R00475, EC 1.1.3.15). Catalysed by glycolate dehydrogenase FAD-linked subunit: TQ29_14640; glycolate dehydrogenase FAD-binding subunit: TQ29_14635; glycolate dehydrogenase iron-sulfur subunit: TQ29_14630.
4. Hydrogen peroxide <=> Oxygen. 2 Hydrogen peroxide <=> Oxygen + 2 H2O (R00009, EC 1.11.1.6). Catalysed by catalase: TQ29_09140, TQ29_09330.
5. From the product of step 3: Glyoxylate + L-Glutamate <=> 2-Oxoglutarate + Glycine. Glycine + 2-Oxoglutarate <=> Glyoxylate + L-Glutamate (R00372, EC 2.6.1.44). Catalysed by alanine-glyoxylate transaminase / serine-glyoxylate transaminase / serine-pyruvate transaminase: TQ29_12160.
- Alternative to step 5: Glyoxylate => Glycine. L-Alanine + Glyoxylate <=> Pyruvate + Glycine (R00369, EC 2.6.1.44). Catalysed by alanine-glyoxylate transaminase / serine-glyoxylate transaminase / serine-pyruvate transaminase: TQ29_12160.
6. Glycine <=> L-Serine. 5,10-Methylenetetrahydrofolate + Glycine + H2O <=> Tetrahydrofolate + L-Serine (R00945, EC 2.1.2.1). Catalysed by glycine hydroxymethyltransferase: glyA (TQ29_04290).
7. L-Serine + Glyoxylate <=> Hydroxypyruvate + Glycine (R00588, EC 2.6.1.45). Catalysed by alanine-glyoxylate transaminase / serine-glyoxylate transaminase / serine-pyruvate transaminase: TQ29_12160.
8. Hydroxypyruvate <=> D-Glycerate. D-Glycerate + NAD+ <=> Hydroxypyruvate + NADH + H+ (R01388, EC 1.1.1.26, 1.1.1.81). Catalysed by glyoxylate reductase: TQ29_02680; glyoxylate/hydroxypyruvate reductase: TQ29_10100. Alternatively: D-Glycerate + NADP+ <=> Hydroxypyruvate + NADPH + H+ (R01392, EC 1.1.1.79, 1.1.1.81). Catalysed by glyoxylate/hydroxypyruvate reductase: TQ29_10100.
9. D-Glycerate <=> 3-Phospho-D-glycerate. Reaction R01514.
10. From the product of step 7: Glycine <=> Ammonia. Glycine + Tetrahydrofolate + NAD+ <=> 5,10-Methylenetetrahydrofolate + Ammonia + CO2 + NADH + H+ (R01221, EC 1.4.1.27). Catalysed by glycine cleavage system P protein (glycine dehydrogenase): TQ29_10015; dihydrolipoyl dehydrogenase: TQ29_02395, TQ29_10845; glycine cleavage system T protein (aminomethyltransferase): gcvT (TQ29_10030).

## Histidine biosynthesis, PRPP => histidine (module M00026, partly present)
1. 5-Phospho-alpha-D-ribose 1-diphosphate <=> 1-(5-Phospho-D-ribosyl)-ATP. 1-(5-Phospho-D-ribosyl)-ATP + Diphosphate <=> ATP + 5-Phospho-alpha-D-ribose 1-diphosphate (R01071, EC 2.4.2.17). Catalysed by ATP phosphoribosyltransferase: TQ29_02775.
2. 1-(5-Phospho-D-ribosyl)-ATP <=> Phosphoribosyl-AMP. 1-(5-Phospho-D-ribosyl)-ATP + H2O <=> Phosphoribosyl-AMP + Diphosphate (R04035, EC 3.6.1.31). Catalysed by phosphoribosyl-ATP pyrophosphohydrolase: TQ29_05845.
3. Phosphoribosyl-AMP <=> 5-(5-Phospho-D-ribosylaminoformimino)-1-(5-phosphoribosyl)-imidazole-4-carboxamide. Phosphoribosyl-AMP + H2O <=> 5-(5-Phospho-D-ribosylaminoformimino)-1-(5-phosphoribosyl)-imidazole-4-carboxamide (R04037, EC 3.5.4.19). Catalysed by phosphoribosyl-AMP cyclohydrolase: TQ29_08620.
4. 5-(5-Phospho-D-ribosylaminoformimino)-1-(5-phosphoribosyl)-imidazole-4-carboxamide <=> N-(5'-Phospho-D-1'-ribulosylformimino)-5-amino-1-(5''-phospho-D-ribosyl)-4-imidazolecarboxamide (R04640, EC 5.3.1.16). Catalysed by phosphoribosylformimino-5-aminoimidazole carboxamide ribotide isomerase: TQ29_05855.
5. N-(5'-Phospho-D-1'-ribulosylformimino)-5-amino-1-(5''-phospho-D-ribosyl)-4-imidazolecarboxamide <=> D-erythro-1-(Imidazol-4-yl)glycerol 3-phosphate. N-(5'-Phospho-D-1'-ribulosylformimino)-5-amino-1-(5''-phospho-D-ribosyl)-4-imidazolecarboxamide + L-Glutamine <=> D-erythro-1-(Imidazol-4-yl)glycerol 3-phosphate + 1-(5'-Phosphoribosyl)-5-amino-4-imidazolecarboxamide + L-Glutamate (R04558, EC 4.3.2.10). Catalysed by imidazole glycerol-phosphate synthase subunit HisF: TQ29_05850; imidazole glycerol-phosphate synthase subunit HisH: TQ29_05860.
6. D-erythro-1-(Imidazol-4-yl)glycerol 3-phosphate <=> 3-(Imidazol-4-yl)-2-oxopropyl phosphate. D-erythro-1-(Imidazol-4-yl)glycerol 3-phosphate <=> 3-(Imidazol-4-yl)-2-oxopropyl phosphate + H2O (R03457, EC 4.2.1.19). Catalysed by imidazoleglycerol-phosphate dehydratase: TQ29_05870.
7. 3-(Imidazol-4-yl)-2-oxopropyl phosphate <=> L-Histidinol phosphate. L-Histidinol phosphate + 2-Oxoglutarate <=> 3-(Imidazol-4-yl)-2-oxopropyl phosphate + L-Glutamate (R03243, EC 2.6.1.9). Catalysed by histidinol-phosphate aminotransferase: TQ29_02820, TQ29_15850.
8. L-Histidinol phosphate <=> L-Histidinol. Reaction R03013.
9. L-Histidinol <=> L-Histidinal. L-Histidinol + NAD+ <=> L-Histidinal + NADH + H+ (R03012, EC 1.1.1.23). Catalysed by histidinol dehydrogenase: TQ29_14385.
10. L-Histidinal <=> L-Histidine. L-Histidinal + H2O + NAD+ <=> L-Histidine + NADH + H+ (R01163, EC 1.1.1.23). Catalysed by histidinol dehydrogenase: TQ29_14385.

## Riboflavin biosynthesis, plants and bacteria, GTP => riboflavin/FMN/FAD (module M00125, partly present)
1. GTP <=> 2,5-Diamino-6-(5-phospho-D-ribosylamino)pyrimidin-4(3H)-one. GTP + 4 H2O <=> Formate + 2,5-Diamino-6-(5-phospho-D-ribosylamino)pyrimidin-4(3H)-one + 2 Orthophosphate (R00425, EC 3.5.4.25). Catalysed by GTP cyclohydrolase II: TQ29_16955; 3,4-dihydroxy 2-butanone 4-phosphate synthase / GTP cyclohydrolase II: TQ29_13385, TQ29_17440.
2. 2,5-Diamino-6-(5-phospho-D-ribosylamino)pyrimidin-4(3H)-one <=> 5-Amino-6-(5'-phosphoribosylamino)uracil. 2,5-Diamino-6-(5-phospho-D-ribosylamino)pyrimidin-4(3H)-one + H2O <=> 5-Amino-6-(5'-phosphoribosylamino)uracil + Ammonia (R03459, EC 3.5.4.26). Catalysed by diaminohydroxyphosphoribosylaminopyrimidine deaminase / 5-amino-6-(5-phosphoribosylamino)uracil reductase: TQ29_13415.
3. 5-Amino-6-(5'-phosphoribosylamino)uracil <=> 5-Amino-6-(5'-phospho-D-ribitylamino)uracil. 5-Amino-6-(5'-phospho-D-ribitylamino)uracil + NADP+ <=> 5-Amino-6-(5'-phosphoribosylamino)uracil + NADPH + H+ (R03458, EC 1.1.1.193). Catalysed by diaminohydroxyphosphoribosylaminopyrimidine deaminase / 5-amino-6-(5-phosphoribosylamino)uracil reductase: TQ29_13415.
4. 5-Amino-6-(5'-phospho-D-ribitylamino)uracil <=> 5-Amino-6-(1-D-ribitylamino)uracil. Reaction R07280.
5. New starting compound: D-Ribulose 5-phosphate <=> L-3,4-Dihydroxybutan-2-one 4-phosphate. D-Ribulose 5-phosphate <=> L-3,4-Dihydroxybutan-2-one 4-phosphate + Formate (R07281, EC 4.1.99.12). Catalysed by 3,4-dihydroxy 2-butanone 4-phosphate synthase / GTP cyclohydrolase II: TQ29_13385, TQ29_17440.
6. 5-Amino-6-(1-D-ribitylamino)uracil + L-3,4-Dihydroxybutan-2-one 4-phosphate <=> 6,7-Dimethyl-8-(D-ribityl)lumazine. 5-Amino-6-(1-D-ribitylamino)uracil + L-3,4-Dihydroxybutan-2-one 4-phosphate <=> 6,7-Dimethyl-8-(D-ribityl)lumazine + 2 H2O + Orthophosphate (R04457, EC 2.5.1.78). Catalysed by 6,7-dimethyl-8-ribityllumazine synthase: TQ29_13380.
7. 6,7-Dimethyl-8-(D-ribityl)lumazine <=> Riboflavin. 2 6,7-Dimethyl-8-(D-ribityl)lumazine <=> Riboflavin + 5-Amino-6-(1-D-ribitylamino)uracil (R00066, EC 2.5.1.9). Catalysed by riboflavin synthase: TQ29_13395.
8. Riboflavin <=> FMN. ATP + Riboflavin <=> ADP + FMN (R00549, EC 2.7.1.26). Catalysed by riboflavin kinase / FMN adenylyltransferase: TQ29_03070.
9. FMN <=> FAD. ATP + FMN <=> Diphosphate + FAD (R00161, EC 2.7.7.2). Catalysed by riboflavin kinase / FMN adenylyltransferase: TQ29_03070.

## Heme biosynthesis, plants and bacteria, glutamate => heme (module M00121, partly present)
1. L-Glutamate <=> L-Glutamyl-tRNA(Glu). tRNA(Glu) + L-Glutamate + ATP <=> L-Glutamyl-tRNA(Glu) + Diphosphate + AMP (R05578, EC 6.1.1.17). Catalysed by glutamyl-tRNA synthetase: TQ29_10040, TQ29_10630.
2. L-Glutamyl-tRNA(Glu) <=> (S)-4-Amino-5-oxopentanoate. Reaction R04109.
3. (S)-4-Amino-5-oxopentanoate <=> 5-Aminolevulinate. Reaction R02272.
4. 5-Aminolevulinate <=> Porphobilinogen. 2 5-Aminolevulinate <=> Porphobilinogen + 2 H2O (R00036, EC 4.2.1.24). Catalysed by porphobilinogen synthase: TQ29_08870.
5. Porphobilinogen <=> Hydroxymethylbilane. 4 Porphobilinogen + H2O <=> Hydroxymethylbilane + 4 Ammonia (R00084, EC 2.5.1.61). Catalysed by hydroxymethylbilane synthase: TQ29_14805.
6. Hydroxymethylbilane <=> Uroporphyrinogen III. Reaction R03165.
7. Uroporphyrinogen III <=> Coproporphyrinogen III. Uroporphyrinogen III <=> Coproporphyrinogen III + 4 CO2 (R03197, EC 4.1.1.37). Catalysed by uroporphyrinogen decarboxylase: TQ29_14810.
8. Coproporphyrinogen III <=> Protoporphyrinogen IX. Coproporphyrinogen III + Oxygen <=> Protoporphyrinogen IX + 2 CO2 + 2 H2O (R03220, EC 1.3.3.3). Catalysed by coproporphyrinogen III oxidase: TQ29_14830. Alternatively: Coproporphyrinogen III + 2 S-Adenosyl-L-methionine <=> Protoporphyrinogen IX + 2 CO2 + 2 L-Methionine + 2 5'-Deoxyadenosine (R06895, EC 1.3.98.3). Catalysed by oxygen-independent coproporphyrinogen III oxidase: TQ29_14915.
9. Protoporphyrinogen IX <=> Protoporphyrin. Protoporphyrinogen IX + 3 Oxygen <=> Protoporphyrin + 3 Hydrogen peroxide (R03222, EC 1.3.3.4). Catalysed by protoporphyrinogen/coproporphyrinogen III oxidase: TQ29_05725.
10. Protoporphyrin <=> Heme. Protoporphyrin + Fe2+ <=> Heme + 2 H+ (R00310, EC 4.98.1.1). Catalysed by protoporphyrin/coproporphyrin ferrochelatase: hemH (TQ29_00340).

## C5 isoprenoid biosynthesis, non-mevalonate pathway (module M00096, partly present)
1. D-Glyceraldehyde 3-phosphate + Pyruvate <=> 1-Deoxy-D-xylulose 5-phosphate. Pyruvate + D-Glyceraldehyde 3-phosphate <=> 1-Deoxy-D-xylulose 5-phosphate + CO2 (R05636, EC 2.2.1.7). Catalysed by 1-deoxy-D-xylulose-5-phosphate synthase: TQ29_17300.
2. 1-Deoxy-D-xylulose 5-phosphate <=> 2-C-Methyl-D-erythritol 4-phosphate. 2-C-Methyl-D-erythritol 4-phosphate + NADP+ <=> 1-Deoxy-D-xylulose 5-phosphate + NADPH + H+ (R05688, EC 1.1.1.267). Catalysed by 1-deoxy-D-xylulose-5-phosphate reductoisomerase: TQ29_08550.
3. 2-C-Methyl-D-erythritol 4-phosphate <=> 4-(Cytidine 5'-diphospho)-2-C-methyl-D-erythritol. 2-C-Methyl-D-erythritol 4-phosphate + CTP <=> 4-(Cytidine 5'-diphospho)-2-C-methyl-D-erythritol + Diphosphate (R05633, EC 2.7.7.60). Catalysed by 2-C-methyl-D-erythritol 4-phosphate cytidylyltransferase / 2-C-methyl-D-erythritol 2,4-cyclodiphosphate synthase: TQ29_09020.
4. 4-(Cytidine 5'-diphospho)-2-C-methyl-D-erythritol <=> 2-Phospho-4-(cytidine 5'-diphospho)-2-C-methyl-D-erythritol. 4-(Cytidine 5'-diphospho)-2-C-methyl-D-erythritol + ATP <=> 2-Phospho-4-(cytidine 5'-diphospho)-2-C-methyl-D-erythritol + ADP (R05634, EC 2.7.1.148). Catalysed by 4-diphosphocytidyl-2-C-methyl-D-erythritol kinase: TQ29_15250.
5. 2-Phospho-4-(cytidine 5'-diphospho)-2-C-methyl-D-erythritol <=> 2-C-Methyl-D-erythritol 2,4-cyclodiphosphate. 2-Phospho-4-(cytidine 5'-diphospho)-2-C-methyl-D-erythritol <=> 2-C-Methyl-D-erythritol 2,4-cyclodiphosphate + CMP (R05637, EC 4.6.1.12). Catalysed by 2-C-methyl-D-erythritol 4-phosphate cytidylyltransferase / 2-C-methyl-D-erythritol 2,4-cyclodiphosphate synthase: TQ29_09020.
6. 2-C-Methyl-D-erythritol 2,4-cyclodiphosphate <=> 1-Hydroxy-2-methyl-2-butenyl 4-diphosphate. 2-C-Methyl-D-erythritol 2,4-cyclodiphosphate + 2 Reduced ferredoxin <=> 1-Hydroxy-2-methyl-2-butenyl 4-diphosphate + H2O + 2 Oxidized ferredoxin (R08689, EC 1.17.7.1). Catalysed by (E)-4-hydroxy-3-methylbut-2-enyl-diphosphate synthase: TQ29_10930. Alternatively: 1-Hydroxy-2-methyl-2-butenyl 4-diphosphate + H2O + Oxidized flavodoxin <=> 2-C-Methyl-D-erythritol 2,4-cyclodiphosphate + Reduced flavodoxin (R10859, EC 1.17.7.3). Catalysed by (E)-4-hydroxy-3-methylbut-2-enyl-diphosphate synthase: TQ29_10930.
7. 1-Hydroxy-2-methyl-2-butenyl 4-diphosphate <=> Isopentenyl diphosphate. 1-Hydroxy-2-methyl-2-butenyl 4-diphosphate + 2 Reduced ferredoxin + 2 H+ <=> Isopentenyl diphosphate + 2 Oxidized ferredoxin + H2O (R05884, EC 1.17.7.4). Catalysed by 4-hydroxy-3-methylbut-2-en-1-yl diphosphate reductase: ispH (TQ29_01680).
8. Isopentenyl diphosphate <=> Dimethylallyl diphosphate. Reaction R01123.

## Lysine biosynthesis, DAP aminotransferase pathway, aspartate => lysine (module M00527, partly present)
1. L-Aspartate <=> 4-Phospho-L-aspartate. ATP + L-Aspartate <=> ADP + 4-Phospho-L-aspartate (R00480, EC 2.7.2.4). Catalysed by aspartate kinase: TQ29_05550.
2. 4-Phospho-L-aspartate <=> L-Aspartate 4-semialdehyde. L-Aspartate 4-semialdehyde + Orthophosphate + NADP+ <=> 4-Phospho-L-aspartate + NADPH + H+ (R02291, EC 1.2.1.11). Catalysed by aspartate-semialdehyde dehydrogenase: TQ29_01330.
3. L-Aspartate 4-semialdehyde <=> (2S,4S)-4-Hydroxy-2,3,4,5-tetrahydrodipicolinate. L-Aspartate 4-semialdehyde + Pyruvate <=> (2S,4S)-4-Hydroxy-2,3,4,5-tetrahydrodipicolinate + H2O (R10147, EC 4.3.3.7). Catalysed by 4-hydroxy-tetrahydrodipicolinate synthase: TQ29_01570.
4. (2S,4S)-4-Hydroxy-2,3,4,5-tetrahydrodipicolinate <=> 2,3,4,5-Tetrahydrodipicolinate. 2,3,4,5-Tetrahydrodipicolinate + NAD+ + H2O <=> (2S,4S)-4-Hydroxy-2,3,4,5-tetrahydrodipicolinate + NADH + H+ (R04198, EC 1.17.1.8). Catalysed by 4-hydroxy-tetrahydrodipicolinate reductase: TQ29_16775. Alternatively: 2,3,4,5-Tetrahydrodipicolinate + NADP+ + H2O <=> (2S,4S)-4-Hydroxy-2,3,4,5-tetrahydrodipicolinate + NADPH + H+ (R04199, EC 1.17.1.8). Catalysed by 4-hydroxy-tetrahydrodipicolinate reductase: TQ29_16775.
5. 2,3,4,5-Tetrahydrodipicolinate <=> LL-2,6-Diaminoheptanedioate. Reaction R07613.
6. LL-2,6-Diaminoheptanedioate <=> meso-2,6-Diaminoheptanedioate (R02735, EC 5.1.1.7). Catalysed by diaminopimelate epimerase: TQ29_17195.
7. meso-2,6-Diaminoheptanedioate <=> L-Lysine. meso-2,6-Diaminoheptanedioate <=> L-Lysine + CO2 (R00451, EC 4.1.1.20). Catalysed by diaminopimelate decarboxylase: TQ29_15200.

## Glyoxylate cycle (module M00012, partly present)
1. Acetyl-CoA + Oxaloacetate <=> Citrate. Citrate + CoA <=> Acetyl-CoA + H2O + Oxaloacetate (R00351, EC 2.3.3.1). Catalysed by citrate synthase: gltA (TQ29_10635).
2. Citrate <=> cis-Aconitate. Citrate <=> cis-Aconitate + H2O (R01325, EC 4.2.1.3). Catalysed by aconitate hydratase: TQ29_07955.
3. cis-Aconitate <=> Isocitrate. Isocitrate <=> cis-Aconitate + H2O (R01900, EC 4.2.1.3). Catalysed by aconitate hydratase: TQ29_07955.
4. Isocitrate <=> Glyoxylate. Reaction R00479.
5. Acetyl-CoA + Glyoxylate <=> (S)-Malate. (S)-Malate + CoA <=> Acetyl-CoA + H2O + Glyoxylate (R00472, EC 2.3.3.9). Catalysed by malate synthase: TQ29_06180.
6. (S)-Malate <=> Oxaloacetate. (S)-Malate + NAD+ <=> Oxaloacetate + NADH + H+ (R00342, EC 1.1.1.37). Catalysed by malate dehydrogenase: TQ29_02430.

## Threonine biosynthesis, aspartate => homoserine => threonine (module M00018, partly present)
1. L-Aspartate <=> 4-Phospho-L-aspartate. Reaction R00480 (TQ29_05550), as in step 1 of module M00527.
2. 4-Phospho-L-aspartate <=> L-Aspartate 4-semialdehyde. Reaction R02291 (TQ29_01330), as in step 2 of module M00527.
3. L-Aspartate 4-semialdehyde <=> L-Homoserine. L-Homoserine + NAD+ <=> L-Aspartate 4-semialdehyde + NADH + H+ (R01773, EC 1.1.1.3). Catalysed by homoserine dehydrogenase: TQ29_13505. Alternatively: L-Homoserine + NADP+ <=> L-Aspartate 4-semialdehyde + NADPH + H+ (R01775, EC 1.1.1.3). Catalysed by homoserine dehydrogenase: TQ29_13505.
4. L-Homoserine <=> O-Phospho-L-homoserine. Reaction R01771.
5. O-Phospho-L-homoserine <=> L-Threonine. O-Phospho-L-homoserine + H2O <=> L-Threonine + Orthophosphate (R01466, EC 4.2.3.1). Catalysed by threonine synthase: TQ29_05485.

## Siroheme biosynthesis, glutamyl-tRNA => siroheme (module M00846, partly present)
1. L-Glutamyl-tRNA(Glu) <=> (S)-4-Amino-5-oxopentanoate. Reaction R04109.
2. (S)-4-Amino-5-oxopentanoate <=> 5-Aminolevulinate. Reaction R02272.
3. 5-Aminolevulinate <=> Porphobilinogen. Reaction R00036 (TQ29_08870), as in step 4 of module M00121.
4. Porphobilinogen <=> Hydroxymethylbilane. Reaction R00084 (TQ29_14805), as in step 5 of module M00121.
5. Hydroxymethylbilane <=> Uroporphyrinogen III. Reaction R03165.
6. Uroporphyrinogen III <=> Precorrin 2. 2 S-Adenosyl-L-methionine + Uroporphyrinogen III <=> 2 S-Adenosyl-L-homocysteine + Precorrin 2 (R03194, EC 2.1.1.107). Catalysed by uroporphyrin-III C-methyltransferase / precorrin-2 dehydrogenase / sirohydrochlorin ferrochelatase: TQ29_04245, TQ29_17165; uroporphyrin-III C-methyltransferase: TQ29_16370.
7. Precorrin 2 <=> Sirohydrochlorin. Precorrin 2 + NAD+ <=> Sirohydrochlorin + NADH + H+ (R03947, EC 1.3.1.76). Catalysed by uroporphyrin-III C-methyltransferase / precorrin-2 dehydrogenase / sirohydrochlorin ferrochelatase: TQ29_04245, TQ29_17165.
8. Sirohydrochlorin <=> Siroheme. Siroheme + 2 H+ <=> Fe2+ + Sirohydrochlorin (R02864, EC 4.99.1.4). Catalysed by uroporphyrin-III C-methyltransferase / precorrin-2 dehydrogenase / sirohydrochlorin ferrochelatase: TQ29_04245, TQ29_17165.

## Ornithine-ammonia cycle (module M00978, partly present)
1. Ammonia <=> L-Glutamine. ATP + L-Glutamate + Ammonia <=> ADP + Orthophosphate + L-Glutamine (R00253, EC 6.3.1.2). Catalysed by glutamine synthetase: glnA (TQ29_08015), TQ29_12090, TQ29_12100.
2. L-Glutamine <=> Carbamoyl phosphate. 2 ATP + L-Glutamine + HCO3- + H2O <=> 2 ADP + Orthophosphate + L-Glutamate + Carbamoyl phosphate (R00575, EC 6.3.5.5). Catalysed by carbamoyl-phosphate synthase large subunit: TQ29_03370; carbamoyl-phosphate synthase small subunit: TQ29_11770.
3. Carbamoyl phosphate <=> L-Citrulline. Carbamoyl phosphate + L-Ornithine <=> Orthophosphate + L-Citrulline (R01398, EC 2.1.3.3). Catalysed by ornithine carbamoyltransferase: TQ29_02330.
4. L-Citrulline <=> N-(L-Arginino)succinate. ATP + L-Citrulline + L-Aspartate <=> AMP + Diphosphate + N-(L-Arginino)succinate (R01954, EC 6.3.4.5). Catalysed by argininosuccinate synthase: TQ29_00270.
5. N-(L-Arginino)succinate <=> L-Arginine. N-(L-Arginino)succinate <=> Fumarate + L-Arginine (R01086, EC 4.3.2.1). Catalysed by argininosuccinate lyase: TQ29_15205.
6. L-Arginine <=> CO2 + Ammonia. Reaction R13308.

## Phenylalanine biosynthesis, chorismate => phenylpyruvate => phenylalanine (module M00024, partly present)
1. Chorismate <=> Prephenate (R01715, EC 5.4.99.5). Catalysed by chorismate mutase: TQ29_14050.
2. Prephenate <=> Phenylpyruvate. Prephenate <=> Phenylpyruvate + H2O + CO2 (R01373, EC 4.2.1.51). Catalysed by prephenate dehydratase: TQ29_14950.
3. Phenylpyruvate <=> L-Phenylalanine. L-Phenylalanine + 2-Oxoglutarate <=> Phenylpyruvate + L-Glutamate (R00694, EC 2.6.1.1, 2.6.1.9). Catalysed by aspartate aminotransferase: TQ29_03945; aspartate aminotransferase: TQ29_01550; histidinol-phosphate aminotransferase: TQ29_02820, TQ29_15850.

## Pantothenate biosynthesis, valine/L-aspartate => pantothenate (module M00119, partly present)
1. L-Valine <=> 3-Methyl-2-oxobutanoic acid. Reaction R01214 (TQ29_02575, TQ29_17330), as in step 5 of module M00019.
2. 3-Methyl-2-oxobutanoic acid <=> 2-Dehydropantoate. 5,10-Methylenetetrahydrofolate + 3-Methyl-2-oxobutanoic acid + H2O <=> Tetrahydrofolate + 2-Dehydropantoate (R01226, EC 2.1.2.11). Catalysed by 3-methyl-2-oxobutanoate hydroxymethyltransferase: TQ29_14580.
3. 2-Dehydropantoate <=> (R)-Pantoate. Reaction R02472.
4. New starting compound: L-Aspartate <=> beta-Alanine. Reaction R00489.
5. (R)-Pantoate + beta-Alanine <=> Pantothenate. ATP + (R)-Pantoate + beta-Alanine <=> AMP + Diphosphate + Pantothenate (R02473, EC 6.3.2.1). Catalysed by pantoate--beta-alanine ligase: TQ29_14575.

## C10-C20 isoprenoid biosynthesis, bacteria (module M00364, partly present)
1. Dimethylallyl diphosphate + Isopentenyl diphosphate <=> Geranyl diphosphate. Dimethylallyl diphosphate + Isopentenyl diphosphate <=> Diphosphate + Geranyl diphosphate (R01658, EC 2.5.1.1). Catalysed by farnesyl diphosphate synthase: TQ29_17305.
2. Geranyl diphosphate + Isopentenyl diphosphate <=> trans,trans-Farnesyl diphosphate. Geranyl diphosphate + Isopentenyl diphosphate <=> Diphosphate + trans,trans-Farnesyl diphosphate (R02003, EC 2.5.1.10). Catalysed by farnesyl diphosphate synthase: TQ29_17305.
3. trans,trans-Farnesyl diphosphate + Isopentenyl diphosphate <=> Geranylgeranyl diphosphate. Reaction R02061.

## Aerobactin biosynthesis, lysine => aerobactin (module M00918, partly present)
1. L-Lysine <=> N6-Hydroxy-L-lysine. L-Lysine + Oxygen + NADPH + H+ <=> N6-Hydroxy-L-lysine + NADP+ + H2O (R00448, EC 1.14.13.59). Catalysed by lysine N6-hydroxylase: TQ29_06785.
2. N6-Hydroxy-L-lysine <=> N6-Acetyl-N6-hydroxy-L-lysine. Reaction R03168.
3. N6-Acetyl-N6-hydroxy-L-lysine + Citrate <=> N2-Citryl-N6-acetyl-N6-hydroxy-L-lysine. Reaction R10090.
4. N2-Citryl-N6-acetyl-N6-hydroxy-L-lysine <=> Aerobactin. N2-Citryl-N6-acetyl-N6-hydroxy-L-lysine + N6-Acetyl-N6-hydroxy-L-lysine + ATP <=> Aerobactin + AMP + Diphosphate (R10091, EC 6.3.2.39). Catalysed by aerobactin synthase: TQ29_06765.

## Further reactions
- 3-Oxo-OPC8-CoA <=> OPC6-CoA. OPC6-CoA + Acetyl-CoA <=> CoA + 3-Oxo-OPC8-CoA (R07891, EC 2.3.1.16). Catalysed by acetyl-CoA acyltransferase: TQ29_18105.
- 3-Oxo-OPC6-CoA <=> OPC4-CoA. OPC4-CoA + Acetyl-CoA <=> CoA + 3-Oxo-OPC6-CoA (R07895, EC 2.3.1.16). Catalysed by acetyl-CoA acyltransferase: TQ29_18105.
- 3-Oxo-OPC4-CoA <=> (+)-7-Isojasmonic acid CoA. (+)-7-Isojasmonic acid CoA + Acetyl-CoA <=> CoA + 3-Oxo-OPC4-CoA (R07899, EC 2.3.1.16). Catalysed by acetyl-CoA acyltransferase: TQ29_18105.
- Geranylgeranyl diphosphate <=> Prephytoene diphosphate. 2 Geranylgeranyl diphosphate <=> Diphosphate + Prephytoene diphosphate (R02065, EC 2.5.1.32). Catalysed by 15-cis-phytoene synthase: TQ29_07760.
- Prephytoene diphosphate <=> 15-cis-Phytoene. Prephytoene diphosphate <=> Diphosphate + 15-cis-Phytoene (R04218, EC 2.5.1.32). Catalysed by 15-cis-phytoene synthase: TQ29_07760.
- Acetyl-CoA <=> Acetoacetyl-CoA. 2 Acetyl-CoA <=> CoA + Acetoacetyl-CoA (R00238, EC 2.3.1.16, 2.3.1.9). Catalysed by acetyl-CoA C-acetyltransferase: TQ29_04375, TQ29_09250, TQ29_15225, TQ29_17555, TQ29_17700; acetyl-CoA acyltransferase: TQ29_18105.
- (1R,6R)-6-Hydroxy-2-succinylcyclohexa-2,4-diene-1-carboxylate <=> 2-Succinylbenzoate. 2-Succinylbenzoate + H2O <=> (1R,6R)-6-Hydroxy-2-succinylcyclohexa-2,4-diene-1-carboxylate (R04031, EC 4.2.1.113). Catalysed by o-succinylbenzoate synthase: TQ29_10205.
- Demethylmenaquinol <=> Menaquinol. Demethylmenaquinol + S-Adenosyl-L-methionine <=> Menaquinol + S-Adenosyl-L-homocysteine (R09736, EC 2.1.1.163). Catalysed by demethylmenaquinone methyltransferase / 2-methoxy-6-polyprenyl-1,4-benzoquinol methylase: ubiE (TQ29_00980).
- 4-Hydroxybenzoate + all-trans-Polyprenyl diphosphate <=> 4-Hydroxy-3-polyprenylbenzoate. all-trans-Polyprenyl diphosphate + 4-Hydroxybenzoate <=> 4-Hydroxy-3-polyprenylbenzoate + Diphosphate (R05000, EC 2.5.1.39). Catalysed by 4-hydroxybenzoate polyprenyltransferase: ubiA (TQ29_15390).
- 2-Polyprenyl-6-hydroxyphenol <=> 2-Polyprenyl-6-methoxyphenol. 2-Polyprenyl-6-hydroxyphenol + S-Adenosyl-L-methionine <=> 2-Polyprenyl-6-methoxyphenol + S-Adenosyl-L-homocysteine (R08769, EC 2.1.1.222). Catalysed by 2-polyprenyl-6-hydroxyphenyl methylase / 3-demethylubiquinone-9 3-methyltransferase: TQ29_00370.
- 2-Methoxy-6-all-trans-polyprenyl-1,4-benzoquinol <=> 5-Methoxy-2-methyl-3-(all-trans-polyprenyl)benzene-1,4-diol. S-Adenosyl-L-methionine + 2-Methoxy-6-all-trans-polyprenyl-1,4-benzoquinol <=> S-Adenosyl-L-homocysteine + 5-Methoxy-2-methyl-3-(all-trans-polyprenyl)benzene-1,4-diol (R09737, EC 2.1.1.201). Catalysed by demethylmenaquinone methyltransferase / 2-methoxy-6-polyprenyl-1,4-benzoquinol methylase: ubiE.
- 3-Demethylubiquinol <=> Ubiquinol. S-Adenosyl-L-methionine + 3-Demethylubiquinol <=> S-Adenosyl-L-homocysteine + Ubiquinol (R12657, EC 2.1.1.64). Catalysed by 2-polyprenyl-6-hydroxyphenyl methylase / 3-demethylubiquinone-9 3-methyltransferase: TQ29_00370.
- D-Fructose 6-phosphate <=> D-Mannose 6-phosphate. D-Mannose 6-phosphate <=> D-Fructose 6-phosphate (R00772, EC 5.3.1.8). Catalysed by mannose-1-phosphate guanylyltransferase / mannose-6-phosphate isomerase: cpsB (TQ29_04185).
- D-Mannose 6-phosphate <=> D-Mannose 1-phosphate (R01818, EC 5.4.2.8). Catalysed by phosphomannomutase: TQ29_04180.
- D-Mannose 1-phosphate <=> GDP-mannose. GTP + D-Mannose 1-phosphate <=> Diphosphate + GDP-mannose (R00885, EC 2.7.7.13). Catalysed by mannose-1-phosphate guanylyltransferase / mannose-6-phosphate isomerase: cpsB.
- L-Galactose <=> L-Galactono-1,4-lactone. L-Galactose + NAD+ <=> L-Galactono-1,4-lactone + NADH + H+ (R07675, EC 1.1.1.122). Catalysed by D-threo-aldose 1-dehydrogenase: TQ29_11650.
- Glycine <=> 5-Aminolevulinate. Succinyl-CoA + Glycine <=> 5-Aminolevulinate + CoA + CO2 (R00830, EC 2.3.1.37). Catalysed by 5-aminolevulinate synthase: TQ29_10940.
- Indoleglycerol phosphate <=> Indole. Indoleglycerol phosphate <=> Indole + D-Glyceraldehyde 3-phosphate (R02340, EC 4.2.1.20). Catalysed by tryptophan synthase alpha chain: trpA; tryptophan synthase beta chain: TQ29_03780.
- L-Methionine <=> S-Adenosyl-L-methionine. Orthophosphate + Diphosphate + S-Adenosyl-L-methionine <=> ATP + L-Methionine + H2O (R00177, EC 2.5.1.6). Catalysed by S-adenosylmethionine synthetase: TQ29_03725, TQ29_13225.
- L-Arogenate <=> L-Tyrosine. L-Arogenate + NAD+ <=> L-Tyrosine + CO2 + NADH + H+ (R00732, EC 1.3.1.43). Catalysed by cyclohexadieny/prephenate dehydrogenase: TQ29_02825.
- L-Arogenate <=> L-Phenylalanine. L-Arogenate <=> L-Phenylalanine + H2O + CO2 (R00691, EC 4.2.1.51). Catalysed by prephenate dehydratase: TQ29_14950.
- L-Glutamate + L-Cysteine => gamma-L-Glutamyl-L-cysteine. ATP + L-Glutamate + L-Cysteine <=> ADP + Orthophosphate + gamma-L-Glutamyl-L-cysteine (R00894, EC 6.3.2.2). Catalysed by glutamate---cysteine ligase: TQ29_15370.
